Cardiolipin Biosynthesis CL(18:1(9Z)/20:3(8Z,11Z,14Z)/20:4(5Z,8Z,11Z,14Z)/20:4(5Z,8Z,11Z,14Z)) (SMP0085016, PW086034)

Organism: Caenorhabditis elegans
Category: Metabolite Pathway / Metabolic

Reactions
1. NADH + Dihydroxyacetone phosphate + Hydrogen Ion => NAD + Glycerol 3-phosphate; enzyme: Glycerol-3-phosphate dehydrogenase [NAD(+)], cytoplasmic (gpdh-2)
2. Oleoyl-CoA + Glycerol 3-phosphate => Coenzyme A + LPA(18:1(9Z)/0:0); enzyme: Probable glycerol-3-phosphate acyltransferase, mitochondrial (acl-6)
3. LPA(18:1(9Z)/0:0) + Dihomo-gamma-Linolenoyl-CoA => Coenzyme A + PA(18:1(9Z)/20:3(8Z,11Z,14Z)); enzyme: Putative 1-acyl-sn-glycerol-3-phosphate acyltransferase acl-1 (acl-1)
4. Transport: PA(18:1(9Z)/20:3(8Z,11Z,14Z)) [Mitochondrial Outer Membrane] => PA(18:1(9Z)/20:3(8Z,11Z,14Z)) [Mitochondrial Inner Membrane]
5. Cytidine triphosphate + PA(18:1(9Z)/20:3(8Z,11Z,14Z)) => CDP-DG(18:1(9Z)/20:3(8Z,11Z,14Z)) + Pyrophosphate; enzyme: Phosphatidate cytidylyltransferase (cdgs-1); EC 2.7.7.41
6. CDP-DG(18:1(9Z)/20:3(8Z,11Z,14Z)) + Glycerol 3-phosphate => Cytidine monophosphate + PGP(18:1(9Z)/20:3(8Z,11Z,14Z)); enzyme: CDP-diacylglycerol--glycerol-3-phosphate 3-phosphatidyltransferase (pgs-1); EC 2.7.8.5
7. Water + PGP(18:1(9Z)/20:3(8Z,11Z,14Z)) => Phosphate + PG(18:1(9Z)/20:3(8Z,11Z,14Z)); enzyme: Uncharacterized protein (F13D11.3)
8. CDP-DG(20:4(5Z,8Z,11Z,14Z)/20:4(5Z,8Z,11Z,14Z)) + PG(18:1(9Z)/20:3(8Z,11Z,14Z)) => CL(18:1(9Z)/20:3(8Z,11Z,14Z)/20:4(5Z,8Z,11Z,14Z)/20:4(5Z,8Z,11Z,14Z)) + Cytidine monophosphate; enzyme: Probable cardiolipin synthase (CMP-forming) (crls-1)

Linked pathways
Glycolysis via Dihydroxyacetone phosphate

Proteins
Probable glycerol-3-phosphate dehydrogenase 2 (gpdh-2, P34517); Probable cardiolipin synthase (CMP-forming) (crls-1, O01916); Uncharacterized protein (F13D11.3, Q19388); CDP-diacylglycerol--glycerol-3-phosphate 3-phosphatidyltransferase (pgs-1, Q9BL79); Phosphatidate cytidylyltransferase (cdgs-1, P53439); Putative 1-acyl-sn-glycerol-3-phosphate acyltransferase acl-1 (acl-1, Q93841); Probable glycerol-3-phosphate acyltransferase, mitochondrial (acl-6, Q22949)

Metabolites
CDP-DG(18:1(9Z)/20:3(8Z,11Z,14Z)); CDP-DG(20:4(5Z,8Z,11Z,14Z)/20:4(5Z,8Z,11Z,14Z)); CL(18:1(9Z)/20:3(8Z,11Z,14Z)/20:4(5Z,8Z,11Z,14Z)/20:4(5Z,8Z,11Z,14Z)); Coenzyme A; Cytidine monophosphate; Cytidine triphosphate; Dihomo-gamma-Linolenoyl-CoA; Dihydroxyacetone phosphate; Glycerol 3-phosphate; Hydrogen Ion; LPA(18:1(9Z)/0:0); NAD; NADH; Oleoyl-CoA; PA(18:1(9Z)/20:3(8Z,11Z,14Z)); PG(18:1(9Z)/20:3(8Z,11Z,14Z)); PGP(18:1(9Z)/20:3(8Z,11Z,14Z)); Phosphate; Pyrophosphate; Water

Summary
Cardiolipin (CL) is an important component of the inner mitochondrial membrane where it constitutes about 20% of the total lipid composition. It is essential for the optimal function of numerous enzymes that are involved in mitochondrial energy metabolism (Wikipedia). Cardiolipin biosynthesis occurs mainly in the mitochondria, but there also exists an alternative synthesis route for CDP-diacylglycerol that takes place in the endoplasmic reticulum. This second route may supplement this pathway. All membrane-localized enzymes are coloured dark green in the image. First, dihydroxyacetone phosphate (or glycerone phosphate) from glycolysis is used by the cytosolic enzyme glycerol-3-phosphate dehydrogenase [NAD(+)] to synthesize sn-glycerol 3-phosphate. Second, the mitochondrial outer membrane enzyme glycerol-3-phosphate acyltransferase esterifies an acyl-group to the sn-1 position of sn-glycerol 3-phosphate to form 1-acyl-sn-glycerol 3-phosphate (lysophosphatidic acid or LPA). Third, the enzyme 1-acyl-sn-glycerol-3-phosphate acyltransferase converts LPA into phosphatidic acid (PA or 1,2-diacyl-sn-glycerol 3-phosphate) by esterifying an acyl-group to the sn-2 position of the glycerol backbone. PA is then transferred to the inner mitochondrial membrane to continue cardiolipin synthesis. Fourth, magnesium-dependent phosphatidate cytidylyltransferase catalyzes the conversion of PA into CDP-diacylglycerol. Fifth, CDP-diacylglycerol--glycerol-3-phosphate 3-phosphatidyltransferase synthesizes phosphatidylglycerophosphate (PGP). Sixth, phosphatidylglycerophosphatase and protein-tyrosine phosphatase dephosphorylates PGP to form phosphatidylglycerol (PG). Last, cardiolipin synthase catalyzes the synthesis of cardiolipin by transferring a phosphatidyl group from a second CDP-diacylglycerol to PG.

References
PMID 22409430, PMID 28978773, PMID 26121959, PMID 7906398, PMID 9851916, PMID 24449268